One subsystem of SRR9275399.asm1 (Gibbons-Lab/2021_microbiome_course_data), a genome-scale metabolic model of an organism or community that the file does not name: 5 reactions and 2 genes.
The model file names no subsystems; reactions are grouped by the subsystem or pathway that their identifiers have in BiGG, VMH, KEGG or MetaCyc, so a group may be only a fragment of its pathway.

reaction | equation | compartment | EC | gene rule | PMID
Hydrolysis of glucomannan | Glucomannan (n=4 repeat units, glc beta-1,4 man) + 3 H2O => D-Glucose + 3 D-Mannose | cytosol | - | k79_142_52 and k79_268_8 | -
Hydrolysis of glucomannan | Glucomannan (n=6 repeat units, glc beta-1,4 man) + 5 H2O => 2 D-Glucose + 4 D-Mannose | cytosol | - | k79_142_52 and k79_268_8 | -
Mannase | H2O + Mannotetraose => D-Mannose + Mannotriose (beta-1,4) | cytosol | - | k79_268_8 | -
Mannase | H2O + Mannotriose (beta-1,4) => D-Mannose + Mannobiose (beta-1,4) | cytosol | - | k79_268_8 | -
Mannase | H2O + Mannobiose (beta-1,4) => 2 D-Mannose | cytosol | - | k79_268_8 | -

Subsystem: Mannan Metabolism